O-glycan metabolism in Homo sapiens
Subsystem of batch_ecHMR2 (SysBioChalmers/EnzymeConstrained_humanModels), a genome-scale metabolic model of Homo sapiens. It holds 11 reactions and 30 genes.

- core 3 + UDP-N-acetylglucosamine => core 4 + UDP in the Golgi apparatus. HMR_7175, encoded by GCNT3 or B3GNT6.
- serine => [protein]-L-serine + H2O in the cytosol. HMR 7197, no gene assigned.
- [protein]-L-serine + UDP-N-acetyl-D-galactosamine => Tn-antigen + UDP in the Golgi apparatus. HMR_7436, encoded by GALNT16 or GALNTL5 or GALNT7 or GALNT18 or GALNT3 or GALNT12 or GALNT8 or GALNT15 or GALNT5 or GALNT6 or GALNT1 or GALNT2 or GALNT13 or GALNT14 or GALNT10 or GALNTL6 or GALNT11 or GALNT9 or GALNT17 or GALNT4 or POC1B-GALNT4.
- Tn-antigen + UDP-N-acetylglucosamine => G00031 + UDP in the Golgi apparatus. Beta-1, 3-Galactosyl-O-Glycosyl-Glycoprotein Beta-1, 6-N-Acetylglucosaminyltransferase, encoded by GCNT3 or GCNT4 or GCNT1.
- Tn-antigen + UDP-galactose => T-antigen + UDP in the Golgi apparatus. HMR_7438, encoded by C1GALT1 or C1GALT1C1.
- CMP-N-acetylneuraminate + T-antigen => CMP + sialyl-T antigen in the Golgi apparatus. HMR_7171, encoded by ST3GAL1 or ST3GAL4 or ST3GAL2.
- T-antigen + UDP-N-acetylglucosamine => core 2 + UDP in the Golgi apparatus. HMR_7440, encoded by GCNT3 or GCNT4 or GCNT1.
- Tn-antigen + UDP-N-acetyl-D-galactosamine => core 5 + UDP in the Golgi apparatus. HMR_8256, no gene assigned.
- Tn-antigen + UDP-N-acetyl-D-galactosamine => core 7 + UDP in the Golgi apparatus. HMR_8260, no gene assigned.
- Tn-antigen + UDP-galactose => core 8 + UDP in the Golgi apparatus. HMR_8261, no gene assigned.
- core 6 + UDP-galactose => F1alpha + UDP in the Golgi apparatus. HMR_8258, no gene assigned.